Cardiolipin Biosynthesis CL(10:0/10:0/10:0/15:0) (SMP0596516)

Organism: Rattus norvegicus
Category: Metabolite Pathway / Metabolic
Propagated by homology from SMP0175279

Description:
Cardiolipin (CL) is an important component of the inner mitochondrial membrane where it constitutes about 20% of the total lipid composition. It is essential for the optimal function of numerous enzymes that are involved in mitochondrial energy metabolism (Wikipedia). Cardiolipin biosynthesis occurs mainly in the mitochondria, but there also exists an alternative synthesis route for CDP-diacylglycerol that takes place in the endoplasmic reticulum. This second route may supplement this pathway. All membrane-localized enzymes are coloured dark green in the image. First, dihydroxyacetone phosphate (or glycerone phosphate) from glycolysis is used by the cytosolic enzyme glycerol-3-phosphate dehydrogenase [NAD(+)] to synthesize sn-glycerol 3-phosphate. Second, the mitochondrial outer membrane enzyme glycerol-3-phosphate acyltransferase esterifies an acyl-group to the sn-1 position of sn-glycerol 3-phosphate to form 1-acyl-sn-glycerol 3-phosphate (lysophosphatidic acid or LPA). Third, the enzyme 1-acyl-sn-glycerol-3-phosphate acyltransferase converts LPA into phosphatidic acid (PA or 1,2-diacyl-sn-glycerol 3-phosphate) by esterifying an acyl-group to the sn-2 position of the glycerol backbone. PA is then transferred to the inner mitochondrial membrane to continue cardiolipin synthesis. Fourth, magnesium-dependent phosphatidate cytidylyltransferase catalyzes the conversion of PA into CDP-diacylglycerol. Fifth, CDP-diacylglycerol--glycerol-3-phosphate 3-phosphatidyltransferase synthesizes phosphatidylglycerophosphate (PGP). Sixth, phosphatidylglycerophosphatase and protein-tyrosine phosphatase dephosphorylates PGP to form phosphatidylglycerol (PG). Last, cardiolipin synthase catalyzes the synthesis of cardiolipin by transferring a phosphatidyl group from a second CDP-diacylglycerol to PG. It requires a divalent metal cation cofactor.

References:
PMID 15057822, PMID 22673903, PMID 15489334, PMID 15632090